626937.26 (emmamglass/ProbioticsAndWomensHealth): Styrene degradation
Organism: Christensenella minuta
3 reactions and 5 genes.
The model file names no subsystems; reactions are grouped by the subsystem or pathway that their identifiers have in BiGG, VMH, KEGG or MetaCyc, so a group may be only a fragment of its pathway.
The model names genes by KEGG entries, such as lagg:B0E33_10030. These are probably homologs, not this organism's own genes.

reaction | equation | compartment | EC | gene rule | PMID
Acrylamidase | Acrylamide + H2O -> NH3 + Acrylate | cytosol | 3.5.1.4 | lagg:B0E33_10030 or vei:Veis_0353 | -
NIT2 (NITRILASE 2) | NH3 + PACT -> Benzyl cyanide + 2 H2O + H+ | cytosol | 3.5.5.1 | gms:SOIL9_79060 | -
rxn03798 | Acetate + Lactoyl-CoA <-> Acetyl-CoA + L-Lactate | cytosol | 2.8.3.1 | cmiu:B1H56_00755 or cmiu:B1H56_13825 | -

Genes: lagg:B0E33_10030, vei:Veis_0353, gms:SOIL9_79060, cmiu:B1H56_00755, cmiu:B1H56_13825